AGORA2 Actinobacillus pleuropneumoniae serovar 13 str N273: Phenylpropanoid biosynthesis
Organism: Actinobacillus pleuropneumoniae serovar 13 str N273
4 reactions and 2 genes.

1. Coniferyl aldehyde:NADP oxidoreductase (CALDHOR)
   Coniferaldehyde + Water + Nicotinamide adenine dinucleotide phosphate ⇌ Ferulate + 2 proton + Nicotinamide adenine dinucleotide phosphate - reduced  (cytosol)
   Genes: APPSER13_RS02095 or hemA

2. Coniferyl aldehyde:NAD oxidoreductase (CALDOR)
   Coniferaldehyde + Water + Nicotinamide adenine dinucleotide ⇌ Ferulate + 2 proton + Nicotinamide adenine dinucleotide - reduced  (cytosol)
   Genes: hemA or APPSER13_RS02095

3. sinapoyl aldehyde:NADP oxidoreductase (SALDOR)
   Water + Nicotinamide adenine dinucleotide phosphate + Sinapaldehyde ⇌ 2 proton + Nicotinamide adenine dinucleotide phosphate - reduced + Sinapate  (cytosol)
   Genes: hemA or APPSER13_RS02095

4. sinapoyl aldehyde:NAD oxidoreductase (SPLALDOR)
   Water + Nicotinamide adenine dinucleotide + Sinapaldehyde ⇌ 2 proton + Nicotinamide adenine dinucleotide - reduced + Sinapate  (cytosol)
   Genes: hemA or APPSER13_RS02095

Genes: APPSER13_RS02095, hemA